2702.172 (emmamglass/bacterialvaginosis_interactions): Reactions with no subsystem
Organism: Gardnerella vaginalis
96 reactions and 49 genes.
The model names genes by KEGG entries, such as pcay:FRD00_28285. These are probably homologs, not this organism's own genes.

1. Pled, EC 2.7.7.65
   2 GTP <-> cdiGMP + 2 PPi + 2 H+  (cytosol)
   Genes: pcay:FRD00_28285 or cap:CLDAP_13880 or gba:J421_2715 or bsed:DN745_08300 or bmx:BMS_2753 or mbu:Mbur_1899

2. dTDPglucose 4-epimerase, EC 5.1.3.2
   dTDPglucose <-> dTDP-galactose  (cytosol)
   Genes: con:TQ29_09885 or gvg:HMPREF0421_21174

3. ATP:adenylylsulfate 3'-phosphotransferase, EC 2.7.1.25
   Adenylylselenate + ATP <-> 3'-Phosphoadenylylselenate + ADP + H+  (cytosol)
   Genes: abq:ABAZ39_06030 or rpe:RPE_1761 or pmob:HG718_01310 or gak:X907_0578 or azt:TSH58p_03810

4. N-Acetylmuramoyl-Ala amidohydrolase, EC 3.5.1.28
   N-Acetylmuramoyl-Ala + H2O <-> N-Acetyl-D-muramoate + L-Alanine  (cytosol)
   Genes: aur:HMPREF9243_1865 or lagl:BEN83_03485 or cth:Cthe_0605 or aft:BBF96_05200

5. aminopeptidase (ala-leu)
   L-ala-L-leu + H2O <-> L-Alanine + L-Leucine  (cytosol)

6. aminopeptidase (ala-gln)
   L-ala-L-gln + H2O <-> L-Alanine + L-Glutamine  (cytosol)

7. Protein biosynthesis
   0.05 L-Histidine + 0.05 L-Tryptophan + 0.5 L-Alanine + 0.25 L-Arginine + 0.5 L-Asparagine + 0.5 L-Aspartate + 0.05 L-Cysteine + 0.25 L-Glutamine + 0.5 L-Glutamate + 0.5 Glycine + 0.5 L-Isoleucine + 0.5 L-Leucine + 0.5 L-Lysine + 0.25 L-Methionine + 0.5 L-Phenylalanine + 0.25 L-Proline + 0.5 L-Serine + 0.5 L-Threonine + 0.25 L-Tyrosine + 0.5 L-Valine + H2O + 20 ATP -> Protein biosynthesis + 20 ADP + 20 Phosphate  (cytosol)

8. Biomass Reaction
   0.4 Protein biosynthesis + 0.15 RNA transcription + 0.05 DNA replication + 0.05 Lipid + 0.2 Cell Wall polymer + 0.2 Cofactor Pool + 20 H2O + 20 ATP -> Biomass + 20 ADP + 20 Phosphate  (cytosol)

9. aminopeptidase (met-ala)
   L-met-L-ala + H2O <-> L-Alanine + L-Methionine  (cytosol)

10. aminopeptidase (ala-his)
   L-ala-L-his + H2O <-> L-Alanine + L-Histidine  (cytosol)

11. para-aminobenzoate synthetase component II
   L-Glutamine + Chorismate -> Pyruvate + L-Glutamate + H+ + ABEE  (cytosol)

12. (S)-2-Acetolactate pyruvate-lyase (carboxylating), EC 2.2.1.6
   2-Hydroxyethyl-ThPP + Pyruvate <-> (2S)-2-hydroxy-2-methyl-3-oxobutanoate + TPP  (cytosol)
   Genes: gvg:HMPREF0421_20896

13. (S)-2-Aceto-2-hydroxybutanoate pyruvate-lyase (carboxylating), EC 2.2.1.6
   2-Oxobutyrate + 2-Hydroxyethyl-ThPP <-> 2-Aceto-2-hydroxybutanoate + TPP  (cytosol)
   Genes: gvg:HMPREF0421_20896

14. 2-Acetolactate pyruvate-lyase (carboxylating), EC 2.2.1.6
   Pyruvate + 2-Hydroxyethyl-ThPP <-> TPP + ALCTT  (cytosol)
   Genes: gvg:HMPREF0421_20896

15. Pyruvate Oxidase (2)
   H2O + 1.5 O2 + Phosphate + Pyruvate + H+ <-> CO2 + 2 H2O2 + Acetylphosphate  (cytosol)

16. Acetyl-Phosphate Ammonia:Thioredoxin Disulfide Oxidoreductase(Glycine-Forming), EC 1.21.4.2
   H2O + NH3 + Acetylphosphate + trdox <-> Phosphate + Glycine + H+ + trdrd  (cytosol)

17. Glycodeoxycholate amidohydrolase, EC 3.5.1.24
   Glycodeoxycholate + H2O <-> Deoxycholate + Glycine  (cytosol)
   Genes: metg:HT051_02635

18. Taurodeoxycholate amidohydrolase, EC 3.5.1.24
   Taurodeoxycholate + H2O <-> Taurine + Deoxycholate  (cytosol)
   Genes: metg:HT051_02635

19. O3-Acetyl-L-serine acetate-lyase (adding hydrogen sulfide), EC 2.5.1.47, 2.5.1.49
   H2S2O3 + O-Acetyl-L-serine + trdrd <-> Acetate + Sulfite + H+ + L-Cysteine + trdox  (cytosol)
   Genes: gvg:HMPREF0421_21031 or pfla:Pflav_073950

20. Citrate Oxaloacetate-Lyase (Forming Acetate From The Pro-S Carboxymethyl Group Of Citrate), EC 4.1.3.6
   Citrate <-> Acetate + Oxaloacetate  (cytosol)

21. Amp,Sulfite:Thioredoxin-Disulfide Oxidoreductase(Adenosine-5'-Phosphosulfate-Forming), EC 1.8.4.10
   APS + trdrd <-> AMP + H+ + Sulfite + trdox  (cytosol)

22. Hydrogen Sulfide Nadp Oxidoreductase
   3 H2O + NADP + H2S <-> NADPH + 5 H+ + Sulfite  (cytosol)

23. biotin synthase (ala-L producing)
   L-Cysteine + Dethiobiotin -> L-Alanine + 2 H+ + BIOT  (cytosol)

24. Cofactor Pool
   0.005 ABEE + 0.005 Mn2+ + 0.005 BIOT + 0.005 PAN + 0.005 Pyridoxol + 0.005 Folate + 0.005 Nicotinamide + 0.005 Riboflavin + 0.005 Thiamin + 0.005 Co2+ + 0.005 Mg + 0.005 Na+ + 0.005 Ca2+ + 0.005 Fe2+ + 0.005 K+ + 0.005 Cl- + 0.005 Acetyl-CoA + 0.0005 CoA + 0.0005 FAD + 0.005 NAD + 0.005 NADH + 0.005 NADP + 0.005 NADPH + 0.005 ATP + 0.005 ADP + 0.5 Phosphate + 0.005 PPi + 0.005 GTP + 0.005 GDP -> Cofactor Pool  (cytosol)

25. CTP:tRNA cytidylyltransferase, EC 2.7.7.72
   CTP + tRNA with a 3' cytidine <-> tRNA with a 3' CC + PPi + H+  (cytosol)
   Genes: chu:CHU_2535

26. ATP:tRNA adenylyltransferase, EC 2.7.7.72
   tRNA with a 3' CC + ATP <-> tRNA with a 3' CCA end + PPi + H+  (cytosol)
   Genes: chu:CHU_2535

27. Os03g0599800 protein, EC 5.4.99.30
   UDP-L-arabinofuranose <-> UDP-L-arabinose  (cytosol)
   Genes: gvg:HMPREF0421_20414 or lacy:A4V08_23345

28. Monocarboxylic acid amide amidohydrolase, EC 3.5.1.4
   Monocarboxylic acid amide + H2O <-> Carboxylic acid + NH3  (cytosol)
   Genes: lagg:B0E33_10030 or vei:Veis_0353

29. Alpha-Amylase, Amy3, Putative / 1,4-Alpha-D-Glucan Glucanohydrolase, Putative, EC 3.2.1.1
   Starch <-> Dextrin  (cytosol)
   Genes: gvg:HMPREF0421_20579 or gvh:HMPREF9231_1307

30. R05617_c
   14 Farnesylfarnesylgeraniol + 37 1-4-Dihydroxy-2-naphthoate <-> 47 2dmmq7 + 27 CO2 + 14 PPi + 135 H+  (cytosol)
   Genes: gvh:HMPREF9231_0993

31. Melibiose Galactohydrolase (Glc-A)
   H2O + Melibiose <-> Galactose + ALPHA-D-GLUCOSE  (cytosol)
   Genes: bcor:BCOR_0138

32. B-Galactosidase, EC 3.2.1.108, 3.2.1.23
   D-Glucose + Galactose -> LACT + H2O  (cytosol)
   Genes: gvg:HMPREF0421_21247 or gvh:HMPREF9231_1385 or alus:STSP2_02529 or lrs:PX52LOC_03356

33. Udp Glucose Nad 6 Oxidoreductase
   H2O + NAD + UDP-glucose -> UDPglucuronate + NADH + 4 H+  (cytosol)
   Genes: sst:SSUST3_0748

34. tRNA-guanine:queuine tRNA-ribosyltransferase, EC 2.4.2.29
   Base Q + tRNA guanine <-> tRNA queuine + Guanine  (cytosol)
   Genes: gvh:HMPREF9231_0066

35. Udp-Glucose:1,2-Diacyl-3-O-(Alpha-D-Glucopyranosyl)-Sn-Glycerol (1->2) Glucosyltransferase, EC 2.4.1.208
   1,2-Diacyl-3-O-(alpha-D-glucopyranosyl)-sn-glycerol + UDP-glucose <-> Glcalpha1->2Glcalpha1->3acyl2Gro + UDP  (cytosol)
   Genes: fma:FMG_0874

36. biotin carboxylase, EC 6.3.4.14
   ATP + H2CO3 + Holo-[carboxylase] <-> Carboxybiotin-carboxyl-carrier protein + ADP + Phosphate + H+  (cytosol)
   Genes: gvg:HMPREF0421_21230

37. Se-Adenosylselenohomocysteine hydrolase, EC 3.3.1.1
   Se-Adenosylselenohomocysteine + H2O <-> Selenohomocysteine + Adenosine  (cytosol)
   Genes: gvg:HMPREF0421_20382

38. Fructokinase, EC 2.7.1.1, 2.7.1.4
   ATP + D-Fructose <-> ADP + H+ + D-fructose-6-phosphate  (cytosol)
   Genes: gvh:HMPREF9231_0350

39. UTP:D-fructose-6-phosphate 1-phosphotransferase, EC 2.7.1.11
   UTP + D-fructose-6-phosphate <-> UDP + H+ + D-fructose-1,6-bisphosphate  (cytosol)

40. Cyanoglycoside glucohydrolase, EC 3.2.1.21
   Cyanoglycoside + H2O <-> Cyanohydrin + D-Glucose  (cytosol)
   Genes: noa:BKM31_32915 or now:GBF35_11770

41. Atp:L-Selenomethione S-Adenosyltransferase, EC 2.5.1.6
   H2O + ATP + Selenomethionine <-> Se-Adenosylselenomethionine + Phosphate + PPi + H+  (cytosol)
   Genes: gvh:HMPREF9231_0802

42. 2-dehydro-L-idonate:NADP+ 5-oxidoreductase, EC 1.1.1.274
   2-Dehydro-D-galactonate + NADP <-> 2,5-diketo-D-gluconate + NADPH + H+  (cytosol)
   Genes: gvg:HMPREF0421_20375

43. ATP:N-acetyl-D-glucosamine 1-phosphotransferase, EC 2.7.1.162
   ATP + N-Acetyl-beta-D-glucosamine <-> 2-acetamido-2-deoxy-1-O-phosphonato-alpha-D-glucopyranose + ADP + H+  (cytosol)
   Genes: mro:MROS_1678

44. Teichoic acid biosynthesis
   N-Acetyl-beta-D-mannosaminyl-1,4-N-acetyl-D- glucosaminyldiphosphoundecaprenol + CDPglycerol -> Teichoic acid + CMP  (cytosol)

45. Gram positive cell wall biosynthesis
   0.05 Teichoic acid + 1.5 generic peptidoglycan (mass) -> Cell Wall polymer  (cytosol)

46. Utp-Monosaccharide-1-Phosphate Uridylyltransferase, EC 2.7.7.64
   UTP + N-Acetyl-D-glucosamine1-phosphate <-> UDP-N-acetyl-D-mannosamine + PPi  (cytosol)

47. tetrapeptide L,D-carboxypeptidase
   L-alanine-D-glutamate-meso-2,6-diaminoheptanedioate-D-alanine + H2O <-> L-alanine-D-glutamate-meso-2,6-diaminoheptanedioate + D-Alanine  (cytosol)

48. UDP-N-acetylmuramate:L-alanyl-gamma-D-glutamyl-meso-diaminopimelate ligase
   ATP + UDP-MurNAc + L-alanine-D-glutamate-meso-2,6-diaminoheptanedioate <-> ADP + Phosphate + H+ + UDP-N-acetylmuramoyl-L-alanyl-D-gamma-glutamyl-meso-2-6-diaminopimelate  (cytosol)

49. diacylglycerol kinase (n-C14:0), EC 2.7.1.107
   1,2-Diacyl-sn-glycerol ditetradecanoyl + ATP <-> 1,2-ditetradecanoyl-sn-glycerol 3-phosphate + ADP  (cytosol)

50. CDP-Diacylglycerol pyrophostatase (n-C14:0), EC 3.6.1.26
   CDP-1,2-ditetradecanoylglycerol + H2O <-> CMP + H+ + 1,2-ditetradecanoyl-sn-glycerol 3-phosphate  (cytosol)

51. 1-tetradecanoyl-sn-glycerol 3-phosphate O-acyltransferase (n-C14:0), EC 2.3.1.51
   1-tetradecanoyl-sn-glycerol 3-phosphate + H+ + Myristoyl-ACP <-> 1,2-ditetradecanoyl-sn-glycerol 3-phosphate + ACP  (cytosol)

52. glycerol-3-phosphate acyltransferase (C14:0), EC 2.3.1.15
   Glycerol-3-phosphate + Myristoyl-ACP <-> 1-tetradecanoyl-sn-glycerol 3-phosphate + ACP  (cytosol)

53. Phosphatidylglycerol synthase (n-C14:0), EC 2.7.8.5
   CDP-1,2-ditetradecanoylglycerol + Glycerol-3-phosphate <-> Phosphatidylglycerophosphate ditetradecanoyl + CMP  (cytosol)

54. Lipid composition
   0.005 Phosphatidylglycerophosphate ditetradecanoyl + 0.005 Phosphatidylglycerophosphate dihexadecanoyl + 0.005 Phosphatidylglycerol dioctadecanoyl + 0.005 Diglucosyl-1,2 dipalmitoylglycerol + 0.005 Diglucosyl-1,2 dimyristoylglycerol + 0.005 Monoglucosyl-1,2 dipalmitoylglycerol + 0.005 Monoglucosyl-1,2 dimyristoylglycerol -> Lipid  (cytosol)

55. RNA transcription
   0.5 CTP + 0.5 UTP + 2 ATP + 0.5 GTP + H2O -> RNA transcription + 2 ADP + 2 Phosphate + PPi  (cytosol)

56. Nicotinate Nucleotide Pyrophosphate Phosphoribosyltransferase Carboxylating
   3 Quinolinate + H+ + 5 PRPP -> 6 PPi + 13 CO + 3 Nicotinate ribonucleotide  (cytosol)

57. aminopeptidase (pro-gly), EC 3.4.11.2
   L-Prolinylglycine + H2O -> Glycine + 2 H+ + L-Proline  (cytosol)

58. Phosphatidylglycerol synthase (n-C16:0), EC 2.7.8.5
   CDP-1,2-dihexadecanoylglycerol + Glycerol-3-phosphate <-> Phosphatidylglycerophosphate dihexadecanoyl + CMP  (cytosol)

59. L-Aspartate:ammonia ligase (ADP-forming), EC 6.3.1.4
   ATP + NH3 + L-Aspartate -> L-Asparagine + ADP + Phosphate + H+  (cytosol)

60. Glycerol-3-Phosphate: Acyl-Coa Acyltransferase (16:0), EC 2.3.1.15
   H+ + Glycerol-3-phosphate + Palmitoyl-CoA <-> 1-hexadecanoyl-sn-glycerol 3-phosphate + CoA  (cytosol)

61. palmitoyl-1-acylglycerol-3-phosphate O-acyltransferase, EC 2.3.1.51
   Palmitoyl-CoA + 1-hexadecanoyl-sn-glycerol 3-phosphate <-> CoA + 1,2-dihexadecanoyl-sn-glycerol 3-phosphate  (cytosol)

62. CDP-Diacylglycerol pyrophostatase (n-C16:0), EC 3.6.1.26
   CDP-1,2-dihexadecanoylglycerol + H2O <-> 1,2-dihexadecanoyl-sn-glycerol 3-phosphate + CMP + H+  (cytosol)

63. diacylglycerol kinase (n-C16:0), EC 2.7.1.107
   1,2-Diacyl-sn-glycerol dihexadecanoyl + ATP <-> ADP + 1,2-dihexadecanoyl-sn-glycerol 3-phosphate  (cytosol)

64. Peptidoglycan synthesis
   Undecaprenyl-diphospho-N-acetylmuramoyl-(N-acetylglucosamine)-L-alanyl-gamma-D-glutamyl-L-lysyl-D-alanyl-D-alanine + Undecaprenyl-diphospho-N-acetylmuramoyl--N-acetylglucosamine-L-ala-D-glu-meso-2-6-diaminopimeloyl-D-ala-D-ala + 4 ATP + H2O -> generic peptidoglycan (mass) + Bactoprenyl diphosphate + 0.5 D-Alanine + 4 ADP + 4 Phosphate  (cytosol)

65. undecaprenyl-diphosphate synthase
   (E,E,E,E,E,E,E,Z,Z) Decaprenyl diphosphate + Isopentenyldiphosphate <-> PPi + H+ + Bactoprenyl diphosphate  (cytosol)

66. DNA replication
   dATP + 0.5 dCTP + TTP + 0.5 dGTP + 4 ATP + H2O -> DNA replication + 4 ADP + 4 Phosphate + PPi  (cytosol)

67. (E)-Octaprenyl-Diphosphate:Isopentenyl-Diphosphate Octaprenyltranstransferase, EC 2.5.1.-, 2.5.1.84, 2.5.1.85
   Isopentenyldiphosphate + Farnesylfarnesylgeraniol -> Solanesyl diphosphate + PPi + H+  (cytosol)

68. OPPSYN-RXN, EC 2.5.1.-
   Solanesyl diphosphate + Isopentenyldiphosphate -> (2E,6E,10E,14E,18E,22E,26E,30E,34E)-3,7,11,15,19,23,27,31,35,39-decamethyltetraconta-2,6,10,14,18,22,26,30,34,38-decaen-1-yl diphosphate + PPi + H+  (cytosol)

69. undecaprenyl-diphosphate synthase
   Isopentenyldiphosphate + (2E,6E,10E,14E,18E,22E,26E,30E,34E)-3,7,11,15,19,23,27,31,35,39-decamethyltetraconta-2,6,10,14,18,22,26,30,34,38-decaen-1-yl diphosphate -> PPi + H+ + Bactoprenyl diphosphate  (cytosol)

70. Hydrogen-sulfide:ferredoxin oxidoreductase, EC 1.8.7.1
   3 H2O + Selenide + 6 Oxidizedferredoxin <-> 7 H+ + Selenite + 6 Reducedferredoxin  (cytosol)

71. Hydrogen selenide:NADP+ oxidoreductase, EC 1.8.1.2
   3 H2O + 3 NADPH + Selenide <-> 3 NADP + 10 H+ + Selenite  (cytosol)

72. Sodium Pump, EC 3.6.3.9, 7.2.2.l
   2 K+ [extracellular] + H2O [extracellular] + ATP [cytosol] + 3 Na+ [extracellular] <-> 2 K+ [cytosol] + 3 Na+ [cytosol] + ADP [cytosol] + Phosphate [cytosol] + H+ [cytosol]

73. Decaprenyl diphosphate synthase
   7 Isopentenyldiphosphate + Farnesyldiphosphate <-> 7 PPi + 7 H+ + (E,E,E,E,E,E,E,Z,Z) Decaprenyl diphosphate  (cytosol)

74. acyl carrier protein synthase, mitochondrial
   H2O + CoA -> Adenosine 3-5-bisphosphate + 2 H+ + Phosphopantetheine  (cytosol)

75. 3'(2'),5'-BISPHOSPHATE-NUCLEOTIDASE-RXN, EC 3.1.3.7
   H2O + Adenosine 3-5-bisphosphate -> Phosphate + AMP  (cytosol)
   Genes: gvh:HMPREF9231_1063 or kst:KSMBR1_2007 or dal:Dalk_2742

76. 5',5'''-P-1,P-4-tetraphosphate phosphorylase
   ADP + GTP + H+ <-> H2O + Phosphate + AppppA  (cytosol)

77. Fatty acid oxidation (double bond on odd num. carbon), peroxisomal
   Tetradecenoyl-CoA + 6 H2O + 6 NAD + 5 O2 + 6 CoA <-> 6 NADH + 7 Acetyl-CoA + 5 H2O2 + 7 H+  (cytosol)

78. fatty acid oxidation (tetradecansoyl-CoA), peroxisomal
   Lignoceroyl-CoA + 3 H2O + 3 NAD + 3 O2 + 3 CoA <-> strcoa + 3 NADH + 3 Acetyl-CoA + 3 H2O2 + 3 H+  (cytosol)

79. stearoyl-1-acylglycerol-3-phosphate O-acyltransferase, EC 2.3.1.51
   1-octadecanoyl-sn-glycerol 3-phosphate + H+ + strcoa <-> 1,2-dioctadecanoyl-sn-glycerol 3-phosphate + CoA  (cytosol)

80. cardiolipin hydrolase (periplasm, n-C18:0)
   cardiolipin tetraoctadecanoyl + H2O <-> Phosphatidylglycerol dioctadecanoyl + 1,2-dioctadecanoyl-sn-glycerol 3-phosphate  (cytosol)

81. cardiolipin synthase (periplasmic, n-C18:0)
   2 Phosphatidylglycerol dioctadecanoyl <-> Glycerol + cardiolipin tetraoctadecanoyl  (cytosol)

82. protoporphyrinogen oxidase anaerobic
   ProtoporphyrinogenIX <-> 6 H+ + Protoporphyrin  (cytosol)

83. Protoporphyrinogen oxidase, EC 1.3.3.4
   3 O2 + 6 H+ + ProtoporphyrinogenIX <-> 6 H2O + Protoporphyrin  (cytosol)

84. myristoyl-UDP-glucosyltransferase (monoglucosyl)
   UDP-glucose + 1,2-Diacyl-sn-glycerol ditetradecanoyl <-> UDP + Monoglucosyl-1,2 dimyristoylglycerol  (cytosol)

85. myristoyl-UDP-glucosyltransferase (diglucosyl)
   Monoglucosyl-1,2 dimyristoylglycerol + UDP-glucose <-> Diglucosyl-1,2 dimyristoylglycerol + UDP  (cytosol)

86. fatty-acid--CoA ligase (n-C24:0), peroxisomal
   ATP + CoA + tetracosanoate -> Lignoceroyl-CoA + PPi + AMP + H+  (cytosol)

87. CTP:Sedoheptulose 7-phosphate 1-phosphotransferase, EC 2.7.1.11
   CTP + Sedoheptulose7-phosphate <-> H+ + CDP + Sedoheptulose 1,7-bisphosphate  (cytosol)

88. palmitoyl-UDP-glucosyltransferase (monoglucosyl)
   UDP-glucose + 1,2-Diacyl-sn-glycerol dihexadecanoyl <-> UDP + Monoglucosyl-1,2 dipalmitoylglycerol  (cytosol)

89. palmitoyl-UDP-glucosyltransferase (diglucosyl)
   Monoglucosyl-1,2 dipalmitoylglycerol + UDP-glucose <-> Diglucosyl-1,2 dipalmitoylglycerol + UDP  (cytosol)

90. R08125, EC 3.5.-.-
   H2O + Fructoselysine 6-phosphate <-> L-Lysine + 6-O-phosphonato-alpha-D-glucopyranose  (cytosol)

91. Glucose 6-Phosphate Dehydrogenase (G6P-A), EC 1.1.1.49
   NADP + 6-O-phosphonato-alpha-D-glucopyranose <-> NADPH + H+ + 6-phospho-D-glucono-1-5-lactone  (cytosol)
   Genes: gvg:HMPREF0421_21326

92. Ornithine Ketoacid Aminotransferase, EC 2.6.1.13
   Ornithine + p-hydroxyphenylpyruvate <-> L-Tyrosine + L-Glutamate5-semialdehyde  (cytosol)

93. Pyridoxal 5'-Phosphate Synthase (Glutamine Hydrolyzing), EC 4.3.3.6
   NH3 + ribose-5-phosphate + Glyceraldehyde3-phosphate -> 4 H2O + Phosphate + Pyridoxal phosphate + H+  (cytosol)

94. Nitric Oxide,Nad(P)H:Oxygen Oxidoreductase, EC 1.14.12.17
   2 O2 + 2 NO + NADH-P-OR-NOP <-> H+ + 2 Nitrate + NAD(P)+  (cytosol)

95. rxn41785_c, EC 1.17.1.11
   2 Oxidized-ferredoxins + NAD + 2 Formate <-> 2 Reduced-ferredoxins + NADH + 2 CO2 + H+  (cytosol)

96. rxn41598_c, EC 1.18.6.2
   40 H2O + 40 ATP + N2 + 12 Reduced-ferredoxins <-> 40 ADP + 40 Phosphate + 2 NH3 + 26 H+ + 3 H2 + 12 Oxidized-ferredoxins  (cytosol)

Genes: pcay:FRD00_28285, cap:CLDAP_13880, gba:J421_2715, bsed:DN745_08300, bmx:BMS_2753, mbu:Mbur_1899, gvg:HMPREF0421_21247, gvh:HMPREF9231_1385, alus:STSP2_02529, lrs:PX52LOC_03356, con:TQ29_09885, gvg:HMPREF0421_21174, abq:ABAZ39_06030, rpe:RPE_1761, pmob:HG718_01310, gak:X907_0578, azt:TSH58p_03810, aur:HMPREF9243_1865, lagl:BEN83_03485, cth:Cthe_0605, aft:BBF96_05200, chu:CHU_2535, gvg:HMPREF0421_20414, lacy:A4V08_23345, lagg:B0E33_10030, vei:Veis_0353, gvg:HMPREF0421_20579, gvh:HMPREF9231_1307, gvh:HMPREF9231_0993, bcor:BCOR_0138, sst:SSUST3_0748, gvh:HMPREF9231_0066, gvg:HMPREF0421_21031, pfla:Pflav_073950, fma:FMG_0874, gvg:HMPREF0421_21230, gvg:HMPREF0421_21326, gvg:HMPREF0421_20382, gvh:HMPREF9231_0350, noa:BKM31_32915, now:GBF35_11770, gvh:HMPREF9231_1063, kst:KSMBR1_2007, dal:Dalk_2742, gvh:HMPREF9231_0802, gvg:HMPREF0421_20375, metg:HT051_02635, mro:MROS_1678, gvg:HMPREF0421_20896